AGORA2 Peptoniphilus harei ERR2221371: Nucleotide interconversion
Organism: Peptoniphilus harei ERR2221371
46 reactions and 22 genes.
Reactions are grouped by the subsystem they have in other AGORA2 strains.

reaction | equation | compartment | EC | gene rule | PMID
2,3-Cyclic UMP 3-nucleotidohydrolase | 2,3-cyclic UMP(1-) + H2O => 3-UMP(2-) + H+ | cytoplasm | 3.1.4.16 | ERR2221371.contigs.RAST.CDS.1448 | -
2,3-Cyclic CMP 3-nucleotidohydrolase | 2,3-Cyclic CMP + H2O => 3-cmp + H+ | cytoplasm | 3.1.4.16 | ERR2221371.contigs.RAST.CDS.1448 | -
2,3-Cyclic AMP 3-nucleotidohydrolase | 2,3-Cyclic AMP + H2O => 3-AMP(2-) + H+ | cytoplasm | 3.1.4.16 | ERR2221371.contigs.RAST.CDS.1448 | -
2,3-Cyclic GMP 3-nucleotidohydrolase | 2,3-Cyclic GMP + H2O => 3-GMP + H+ | cytoplasm | 3.1.4.16 | ERR2221371.contigs.RAST.CDS.1448 | -
Adenylate Kinase | AMP + ATP <=> 2 ADP | cytoplasm | 2.7.4.3 | ERR2221371.contigs.RAST.CDS.1341 | -
Adenylate Cyclase | ATP => 3,5-cyclic AMP(1-) + Diphosphate | cytoplasm | 4.6.1.1 | ERR2221371.contigs.RAST.CDS.1955 or ERR2221371.contigs.RAST.CDS.1955 | -
ADPribose Diphosphatase | ADPribose + H2O => AMP + 2 H+ + alpha-D-Ribose 5-phosphate | cytoplasm | 3.6.1.13 | ERR2221371.contigs.RAST.CDS.1225 | -
3, 5-Bisphosphate Nucleotidase | H2O + adenosine 3,5-bismonophosphate(4-) => AMP + phosphate | cytoplasm | 3.1.3.7, 3.1.3.97 | - | -
ATPcytidine 5-Phosphotransferase | ATP + Cytidine => ADP + CMP + H+ | cytoplasm | 2.7.1.213, 2.7.1.48 | ERR2221371.contigs.RAST.CDS.991 | -
cytidine kinase (GTP) | Cytidine + GTP => CMP + GDP + H+ | cytoplasm | 2.7.1.213, 2.7.1.48 | ERR2221371.contigs.RAST.CDS.991 | -
ITPcytidine 5-phosphotransferase | Cytidine + ITP(3-) => CMP + H+ + IDP(3-) | cytoplasm | 2.7.4.14 | ERR2221371.contigs.RAST.CDS.1794 or ERR2221371.contigs.RAST.CDS.1216 | -
Cytidylate Kinase (CMP) | ATP + CMP <=> ADP + CDP | cytoplasm | 2.7.4.14, 2.7.4.25 | ERR2221371.contigs.RAST.CDS.1216 or ERR2221371.contigs.RAST.CDS.1794 | -
Nucleoside-Diphosphate Kinase (ATP:CDP) | ATP + CDP <=> ADP + CTP | cytoplasm | 2.7.4.6 | - | -
ribonucleoside-triphosphate reductase (CTP) | CTP + Reduced thioredoxin => dCTP + H2O + Oxidized thioredoxin | cytoplasm | 1.17.4.2 | ERR2221371.contigs.RAST.CDS.576 | -
Ribonucleoside-Diphosphate Reductase (CDP) | CDP + Reduced thioredoxin => dCDP + H2O + Oxidized thioredoxin | cytoplasm | 1.17.4.1 | ERR2221371.contigs.RAST.CDS.1575 or ERR2221371.contigs.RAST.CDS.1576 | -
Cytidylate Kinase (dCMP) | ATP + dCMP <=> ADP + dCDP | cytoplasm | 2.7.4.13, 2.7.4.14, 2.7.4.25 | ERR2221371.contigs.RAST.CDS.1794 or ERR2221371.contigs.RAST.CDS.1216 | -
Deoxyguanylate Kinase (dGMP:ATP) | ATP + dGMP <=> ADP + dGDP | cytoplasm | 2.7.4.12, 2.7.4.13, 2.7.4.8 | ERR2221371.contigs.RAST.CDS.274 or ERR2221371.contigs.RAST.CDS.1063 | -
Deoxyuridine Kinase (ATP:Deoxyuridine) | ATP + Deoxyuridine => ADP + dUMP + H+ | cytoplasm | 2.7.1.145, 2.7.1.21 | ERR2221371.contigs.RAST.CDS.1043 | -
Deoxyuridine Phosphorylase | Deoxyuridine + phosphate <=> 2-Deoxy-D-ribose 1-phosphate + uracil | cytoplasm | 2.4.2.1, 2.4.2.2, 2.4.2.3, 2.4.2.4 | ERR2221371.contigs.RAST.CDS.1224 or ERR2221371.contigs.RAST.CDS.1223 | -
Guanosine ribohydrolase | Guanosine + H2O => Guanine + D-ribose | cytoplasm | 3.2.2.1 | ERR2221371.contigs.RAST.CDS.2114 | -
IMP Dehydrogenase | H2O + IMP + NAD+ => H+ + NADH + Xanthosine 5-phosphate | cytoplasm | 1.1.1.205 | ERR2221371.contigs.RAST.CDS.618 | -
GMP Synthase | ATP + L-glutamine + H2O + Xanthosine 5-phosphate => AMP + L-glutamate + GMP + 2 H+ + Diphosphate | cytoplasm | 6.3.5.2 | ERR2221371.contigs.RAST.CDS.766 | -
Guanylate Kinase (GMP:ATP) | ATP + GMP <=> ADP + GDP | cytoplasm | 2.7.4.8 | ERR2221371.contigs.RAST.CDS.1063 or ERR2221371.contigs.RAST.CDS.274 | -
guanylate kinase (GMPdATP) | dATP + GMP <=> dADP + GDP | cytoplasm | 2.7.4.8 | ERR2221371.contigs.RAST.CDS.1063 or ERR2221371.contigs.RAST.CDS.274 | -
ATP:AMP Phosphotransferase Ec:2.7.4.11 | ATP + dAMP(2-) <=> ADP + dADP | cytoplasm | 2.7.4.11 | ERR2221371.contigs.RAST.CDS.1341 | -
Inosine hydrolase | H2O + Inosine => Hypoxanthine + D-ribose | cytoplasm | 3.2.2.8 | ERR2221371.contigs.RAST.CDS.2114 | -
Nucleoside-Diphosphate Kinase (ATP:GDP) | ATP + GDP <=> ADP + GTP | cytoplasm | 2.7.4.6 | - | -
Nucleoside-Diphosphate Kinase (ATP:UDP) | ATP + UDP <=> ADP + UTP | cytoplasm | 2.7.4.6 | - | -
CTP Synthase (NH3) | ATP + Ammonium + UTP => ADP + CTP + 2 H+ + phosphate | cytoplasm | 6.3.4.2 | ERR2221371.contigs.RAST.CDS.160 | -
UTPcytidine 5-phosphotransferase | Cytidine + UTP => CMP + H+ + UDP | cytoplasm | 2.7.1.48 | ERR2221371.contigs.RAST.CDS.991 | -
ribonucleoside-triphosphate reductase (UTP) | Reduced thioredoxin + UTP => dUTP + H2O + Oxidized thioredoxin | cytoplasm | 1.17.4.2 | ERR2221371.contigs.RAST.CDS.576 | -
guanosine-3,5-bis(diphosphate) 3-diphosphatase | H2O + Guanosine 3,5-bis(diphosphate) => GDP + Diphosphate | cytoplasm | 3.1.7.2 | ERR2221371.contigs.RAST.CDS.449 | -
Purine-Nucleoside Phosphorylase (Adenosine) | Adenosine + phosphate <=> Adenine + alpha-D-Ribose 1-phosphate | cytoplasm | 2.4.2.1 | ERR2221371.contigs.RAST.CDS.1224 | -
Purine-Nucleoside Phosphorylase (Xanthosine) | phosphate + xanthosine <=> alpha-D-Ribose 1-phosphate + Xanthine | cytoplasm | 2.4.2.-, 2.4.2.1 | ERR2221371.contigs.RAST.CDS.1224 | -
Ribonucleoside-Diphosphate Reductase (ADP) | ADP + Reduced thioredoxin => dADP + H2O + Oxidized thioredoxin | cytoplasm | 1.17.4.1 | ERR2221371.contigs.RAST.CDS.1575 or ERR2221371.contigs.RAST.CDS.1576 | -
Ribonucleoside-Diphosphate Reductase (GDP) | GDP + Reduced thioredoxin => dGDP + H2O + Oxidized thioredoxin | cytoplasm | 1.17.4.1 | ERR2221371.contigs.RAST.CDS.1575 or ERR2221371.contigs.RAST.CDS.1576 | -
Ribonucleoside-Diphosphate Reductase (UDP) | Reduced thioredoxin + UDP => dUDP + H2O + Oxidized thioredoxin | cytoplasm | 1.17.4.1 | ERR2221371.contigs.RAST.CDS.1575 or ERR2221371.contigs.RAST.CDS.1576 | -
ribonucleoside-triphosphate reductase (ATP) | ATP + Reduced thioredoxin => dATP + H2O + Oxidized thioredoxin | cytoplasm | 1.17.4.2 | ERR2221371.contigs.RAST.CDS.576 | -
ribonucleoside-triphosphate reductase (GTP) | GTP + Reduced thioredoxin => dGTP + H2O + Oxidized thioredoxin | cytoplasm | 1.17.4.2 | ERR2221371.contigs.RAST.CDS.576 | -
Nucleoside triphosphate tripolyhydrolase | dGTP + H2O => Deoxyguanosine + triphosphate(5-) | cytoplasm | 3.1.5.1 | ERR2221371.contigs.RAST.CDS.1992 | -
adenylate kinase (Inorganic triphosphate) | AMP + triphosphate(5-) <=> ADP + Diphosphate | cytoplasm | 2.7.4.3 | ERR2221371.contigs.RAST.CDS.1341 | -
Thymidine Kinase (ATP:Thymidine) | ATP + Thymidine => ADP + dTMP + H+ | cytoplasm | 2.7.1.145, 2.7.1.21 | ERR2221371.contigs.RAST.CDS.1043 | -
DTMP Kinase | ATP + dTMP => ADP + dTDP | cytoplasm | 2.7.4.12, 2.7.4.13, 2.7.4.9 | ERR2221371.contigs.RAST.CDS.481 | -
Nucleoside-Diphosphate Kinase (ATP:dTDP) | ATP + dTDP <=> ADP + dTTP | cytoplasm | 2.7.4.6 | - | -
UMP Kinase | ATP + UMP <=> ADP + UDP | cytoplasm | 2.7.4.14, 2.7.4.22, 2.7.4.4 | - | -
Xanthosine hydrolase | H2O + xanthosine => D-ribose + Xanthine | cytoplasm | 3.2.2.8 | ERR2221371.contigs.RAST.CDS.2114 | -

Genes: ERR2221371.contigs.RAST.CDS.1448, ERR2221371.contigs.RAST.CDS.1341, ERR2221371.contigs.RAST.CDS.1955, ERR2221371.contigs.RAST.CDS.1225, ERR2221371.contigs.RAST.CDS.160, ERR2221371.contigs.RAST.CDS.991, ERR2221371.contigs.RAST.CDS.1794, ERR2221371.contigs.RAST.CDS.1216, ERR2221371.contigs.RAST.CDS.274, ERR2221371.contigs.RAST.CDS.1063, ERR2221371.contigs.RAST.CDS.481, ERR2221371.contigs.RAST.CDS.1043, ERR2221371.contigs.RAST.CDS.1224, ERR2221371.contigs.RAST.CDS.1223, ERR2221371.contigs.RAST.CDS.766, ERR2221371.contigs.RAST.CDS.2114, ERR2221371.contigs.RAST.CDS.618, ERR2221371.contigs.RAST.CDS.1992, ERR2221371.contigs.RAST.CDS.449, ERR2221371.contigs.RAST.CDS.1575, ERR2221371.contigs.RAST.CDS.1576, ERR2221371.contigs.RAST.CDS.576